One subsystem of Path2Models BMID000000141805, a genome-scale metabolic model of Streptococcus agalactiae serotype V (strain ATCC BAA-611 / 2603 V/R): 7 reactions and 11 genes.
The model assigns no subsystems; reactions are grouped by the KEGG pathway of their KEGG reaction, so a group may be only a fragment of its pathway. Arrows are two-way because the pipeline did not curate directions.

1. ATP:L-aspartate 4-phosphotransferase, EC 2.7.2.4
   ATP + L-aspartate(1-) ⇌ 4-phosphonato-L-aspartic acid(2-) + ADP  (intracellular)
   Genes: SAG0339 or MetaCyc_GHVY_419_MONOMER

2. L-Aspartate-4-semialdehyde:NADP+ oxidoreductase (phosphorylating), EC 1.2.1.11
   H(+) + 4-phosphonato-L-aspartic acid(2-) + NADPH ⇌ L-aspartate 4-semialdehyde + NADP(+) + phosphate  (intracellular)
   Genes: SAG1051 or MetaCyc_GHVY_1142_MONOMER

3. L-Homoserine:NAD+ oxidoreductase, EC 1.1.1.3
   H(+) + NADH(2-) + L-aspartate 4-semialdehyde ⇌ L-homoserine zwitterion + NAD(+)  (intracellular)
   Genes: SAG1120

4. L-homoserine:NADP+ oxidoreductase, EC 1.1.1.3
   H(+) + L-aspartate 4-semialdehyde + NADPH ⇌ L-homoserine zwitterion + NADP(+)  (intracellular)
   Genes: SAG1120 or MetaCyc_GHVY_1211_MONOMER

5. UDP-N-acetylmuramoyl-L-alanyl-D-glutamyl-meso-2,6-diaminoheptanedioate:D-alanyl-D-alanine ligase(ADP-forming), EC 6.3.2.10, 6.3.2.15
   H(+) + UDP-N-acetylmuramoyl-L-alanyl-D-glutamyl-6-carboxy-L-lysyl-D-alanyl-D-alanine + ADP + phosphate ⇌ UDP-N-acetylmuramoyl-L-alanyl-D-gamma-glutamyl-meso-2,6-diaminoheptanedioate(4-) + ATP + D-alanyl-D-alanine  (intracellular)
   Genes: SAG0768 or MetaCyc_GHVY_859_MONOMER

6. UDP-N-acetylmuramoyl-L-alanyl-D-glutamate:(L)-meso-2,6-diaminoheptanedioate gamma-ligase (ADP-forming), EC 6.3.2.13
   H(+) + UDP-N-acetylmuramoyl-L-alanyl-D-gamma-glutamyl-meso-2,6-diaminoheptanedioate(4-) + ADP + phosphate ⇌ ATP + meso-2,6-diaminopimelic acid dizwitterion + UDP-N-acetylmuramoyl-L-alanyl-D-glutamate(4-)  (intracellular)
   Genes: SAG0884 or MetaCyc_GHVY_1487_MONOMER

7. R04467, EC 2.6.1.-
   (S)-2-acetamido-6-oxopimelate(2-) + L-glutamate ⇌ N-acetyl-LL-2,6-diaminopimelate(1-) + 2-oxoglutarate  (intracellular)
   Genes: SAG0019

Genes: SAG0339, MetaCyc_GHVY_419_MONOMER, SAG1051, MetaCyc_GHVY_1142_MONOMER, SAG1120, MetaCyc_GHVY_1211_MONOMER, SAG0768, MetaCyc_GHVY_859_MONOMER, SAG0019, SAG0884, MetaCyc_GHVY_1487_MONOMER

Subsystem: Lysine biosynthesis